Reactions with no subsystem in Erysipelotrichaceae bacterium I46 (part 2 of 2)
Subsystem of 1834207.0 (lanl/friendlyNets), a genome-scale metabolic model of Erysipelotrichaceae bacterium I46. It holds 216 reactions and 217 genes.

- L-Lactate + Ubiquinone-8 => Ubiquinol-8 + Pyruvate in the cytosol. lactate oxidation (EC 1.1.2.3), encoded by WP_002609542.1 or WP_002609540.1 or WP_065530861.1.
- UTP + Pyruvate => UDP + Phosphoenolpyruvate + H+ in the cytosol. UTP:pyruvate 2-O-phosphotransferase (EC 2.7.1.40), encoded by WP_002608652.1 or WP_065531312.1.
- Reducedferredoxin + CO2 + Acetyl-CoA + H+ <=> Oxidizedferredoxin + CoA + Pyruvate in the cytosol. pyruvate ferredoxin oxidoreductase (EC 1.2.7.1), encoded by WP_065530910.1.
- Pyruvate + CTP => Phosphoenolpyruvate + H+ + CDP in the cytosol. CTP:pyruvate 2-O-phosphotransferase (EC 2.7.1.40), encoded by WP_002608652.1 or WP_065531312.1.
- H2O + ATP + CO2 + Pyruvate => ADP + Phosphate + Oxaloacetate + 2 H+ in the cytosol. pyruvate carboxylase, no gene assigned.
- 1,2-Diisopentadecanoyl-sn-glycerol + ATP <=> 1,2-diisopentadecanoyl-sn-glycerol 3-phosphate + ADP in the cytosol. isopentadecanoyl-Diacylglycerol kinase (EC 2.7.1.107), encoded by WP_038274515.1.
- CTP + 1,2-diisopentadecanoyl-sn-glycerol 3-phosphate => PPi + H+ + CDP-1,2-diisopentadecanoylglycerol in the cytosol. isopentadecanoyl-phosphatidate cytidylyltransferase (EC 2.7.7.41), encoded by WP_002608936.1.
- Anteisopentadecanoyllipoteichoic acid (n=24), linked, unsubstituted + 24 UDP-N-acetylglucosamine <=> Anteisopentadecanoyllipoteichoic acid (n=24), linked, N-acetyl-D-glucosamine + 24 UDP in the cytosol. anteisopentadecanoyl-lipoteichoic acid synthesis (n=24), linked, N-acetylglucosamine substituted (EC 2.7.8.-), encoded by WP_008816354.1.
- 1,2-Diacyl-sn-glycerol dioctadec-11-enoyl + ATP <=> 1,2-dioctadec-11-enoyl-sn-glycerol 3-phosphate + ADP in the cytosol. diacylglycerol kinase (n-C18:1) (EC 2.7.1.107), encoded by WP_038274515.1.
- CTP + 1,2-dioctadec-11-enoyl-sn-glycerol 3-phosphate => PPi + H+ + CDP-1,2-dioctadec-11-enoylglycerol in the cytosol. CDP-diacylglycerol synthetase (n-C18:1) (EC 2.7.7.41), encoded by WP_002608936.1.
- 1,2-Diacyl-sn-glycerol dihexadecanoyl + ATP => 1,2-dihexadecanoyl-sn-glycerol 3-phosphate + ADP in the cytosol. diacylglycerol kinase (n-C16:0) (EC 2.7.1.107), encoded by WP_038274515.1.
- CTP + 1,2-dihexadecanoyl-sn-glycerol 3-phosphate => PPi + H+ + CDP-1,2-dihexadecanoylglycerol in the cytosol. CDP-diacylglycerol synthetase (n-C16:0) (EC 2.7.7.41), encoded by WP_002608936.1.
- Undecaprenyl-diphospho-N-acetylmuramoyl-(N-acetylglucosamine)-L-alanyl-D-glutamyl-L-lysyl-D-alanyl-D-alanine + ATP + NH3 => Undecaprenyl-diphospho-N-acetylmuramoyl-(N-acetylglucosamine)-L-alanyl-D-glutaminyl-L-lysyl-D-alanyl-D-alanine + ADP + Phosphate + H+ in the cytosol. Undecaprenyl-diphospho-N-acetylmuramoyl-(N-acetylglucosamine)- (EC 6.3.1.2), encoded by WP_065531344.1 or WP_065531253.1.
- H+ + dATP + GMP <=> GDP + dADP in the cytosol. guanylate kinase (GMP:dATP), encoded by WP_002608607.1 or WP_021420132.1.
- 6-methyl-3-hydroxy-octanoyl-ACP <=> 6-methyl-trans-oct-2-enoyl-ACP + H2O in the cytosol. 6-methyl-3-hydroxy-octanoyl-ACP hydro-lyase (EC 4.2.1.0), encoded by WP_009588610.1.
- => RNA transcription in the cytosol. RNA transcription, encoded by (WP_065530642.1 or WP_008728941.1) and WP_002606676.1 and WP_008818916.1 and WP_002609085.1 and WP_008726983.1 and (WP_065530642.1 or WP_008728941.1) and WP_065531569.1.
- two linked disacharide pentapeptide and tetrapeptide murein units (uncrosslinked, middle of chain) + H2O <=> D-Alanine + two linked disacharide tetrapeptide murein units (uncrosslinked, middle of chain) in the cytosol. murein D,D-carboxypeptidase (murein5p4p) (periplasm) (EC 3.4.16.4), encoded by WP_065530651.1 or WP_009270369.1 or WP_008817387.1 or WP_065532370.1 or WP_008819179.1 or WP_008817431.1 or WP_065532144.1 or WP_065530652.1 or WP_065531553.1.
- two disacharide linked murein units, pentapeptide crosslinked tetrapeptide (A2pm->D-ala) (middle of chain) + H2O <=> D-Alanine + two disacharide linked murein units, tetrapeptide corsslinked tetrapeptide (A2pm->D-ala) (middle of chain) in the cytosol. murein D,D-carboxypeptidase (murein5px4p) (periplasm) (EC 3.4.16.4), encoded by WP_065530651.1 or WP_009270369.1 or WP_008817387.1 or WP_065532370.1 or WP_008819179.1 or WP_008817431.1 or WP_065532144.1 or WP_065530652.1 or WP_065531553.1.
- 45 ATP + 45 D-Alanine + Prenol-45n teichoic acid => 45 PPi + 45 AMP + 90 H+ + Prenol-45n teichoic acid-alanine substituted in the cytosol. D-alanine-poly(phosphoribitol) ligase (EC 6.1.1.13), no gene assigned.
- 24 ATP + 24 D-Alanine + Stearoyllipoteichoic acid (n=24), linked, unsubstituted => 24 PPi + 24 AMP + 48 H+ + Stearoyllipoteichoic acid (n=24), linked, D-alanine substituted in the cytosol. stearoyl-lipoteichoic acid synthesis (n=24), unlinked, D-alanine substituted, no gene assigned.
- two disacharide linked murein units, tetrapeptide corsslinked tetrapeptide (A2pm->D-ala) (middle of chain) + H2O <=> two linked disacharide tetrapeptide murein units (uncrosslinked, middle of chain) in the cytosol. murein D,D-endopeptidase (murein4px4p) (periplasm), encoded by WP_065530651.1 or WP_009270369.1 or WP_008817387.1 or WP_065532370.1 or WP_008819179.1 or WP_008817431.1 or WP_065532144.1 or WP_065530652.1 or WP_065531553.1.
- (R)-3-hydroxy-cis-vacc-11-enoyl-[acyl-carrier protein] <=> trans-3-cis-11-vacceoyl-[acyl-carrier protein] + H2O in the cytosol. 3-hydroxyacyl-[acyl-carrier-protein] dehydratase (n-C18:1) (EC 4.2.1.61), encoded by WP_009588610.1.
- Aminoacetaldehyde + H2O + NAD => NADH + Glycine + 2 H+ in the cytosol. aldehyde dehydrogenase (aminoacetaldehyde, NAD), encoded by WP_065532438.1.
- Acetyl-CoA + Maltose => Acetyl-maltose + CoA in the cytosol. Acetyl-CoA:maltose O-acetyltransferase (EC 2.3.1.79), encoded by WP_065530758.1.
- Ala-Leu + H2O => L-Alanine + L-Leucine in the cytosol. aminopeptidase (EC 3.4.13.18), encoded by WP_065530568.1 or WP_065531721.1 or WP_065530149.1 or WP_065531956.1 or WP_065530398.1 or WP_065531956.1 or WP_065530398.1 or WP_044904531.1 or WP_002607437.1.
- => Protein biosynthesis in the cytosol. Protein biosynthesis, encoded by WP_022300597.1 or WP_002607384.1 or (WP_065531324.1 and WP_065532390.1 and WP_065530471.1 and WP_002607228.1 and WP_065532257.1 and WP_002607386.1 and WP_002607419.1 and WP_002609242.1 and WP_002607432.1 and WP_002608931.1 and WP_002609166.1 and WP_002607429.1 and WP_002610165.1 and WP_065531126.1 and WP_002607439.1 and WP_002605777.1 and WP_065531325.1 and WP_002607423.1 and WP_002609214.1 and WP_002610163.1 and WP_002607420.1 and WP_002607415.1 and WP_065532044.1 and WP_002605778.1 and WP_002607416.1 and WP_065531074.1 and WP_002608961.1 and WP_065530456.1 and WP_002607426.1 and WP_002607585.1 and WP_009274359.1 and WP_065530574.1 and WP_065531741.1 and WP_021420305.1 and WP_002607587.1 and WP_002607428.1 and WP_008817425.1 and WP_002607434.1 and WP_002608918.1 and WP_065530649.1 and WP_008817262.1 and (WP_002609076.1 or WP_002605977.1) and WP_065532477.1 and WP_002607422.1 and WP_065532461.1 and WP_002608941.1 and WP_002607425.1 and WP_002608913.1 and WP_002607385.1 and WP_002607431.1 and WP_002608063.1 and WP_002607430.1 and WP_002607226.1 and WP_008979808.1 and WP_002607406.1 and WP_065531247.1 and WP_002608951.1 and WP_002607433.1 and WP_002607442.1 and WP_002608900.1 and WP_002609395.1 and WP_002607019.1 and WP_002608456.1 and WP_002607405.1 and WP_008817413.1 and WP_002607440.1 and WP_002607421.1 and WP_065530302.1 and WP_002607424.1 and WP_002609244.1 and WP_002607427.1) or WP_002607387.1.
- GDP-L-rhamnose + NADP <=> GDP-4-oxo-L-rhamnose + NADPH + H+ in the cytosol. dTDP-6-deoxy-L-mannose:NADP+ 4-oxidoreductase (EC 1.1.1.133), encoded by WP_065532114.1 or WP_065532108.1.
- Glyoxalate + H2O + NAD <=> Oxalate + NADH + 2 H+ in the cytosol. aldehyde dehydrogenase (glyoxylate, NAD), encoded by WP_065532438.1.
- NAD + D-mannitol-1-phosphate <=> NADH + H+ + D-fructose-6-phosphate in the cytosol. D-Mannitol-1-phosphate:NAD+ 5-oxidoreductase (EC 1.1.1.17), encoded by WP_065530587.1 or WP_008817566.1 or WP_065530586.1 or WP_065530602.1.
- D-mannose-6-phosphate <=> D-fructose-6-phosphate in the cytosol. D-mannose-6-phosphate aldose-ketose-isomerase (EC 5.3.1.8), encoded by WP_002607774.1 or WP_008817001.1 or WP_065531697.1 or WP_065532121.1.
- D-glucose-6-phosphate <=> D-fructose-6-phosphate in the cytosol. D-glucose-6-phosphate aldose-ketose-isomerase (EC 5.3.1.9), encoded by WP_065532107.1 or WP_008818900.1.
- N-Acetyl-D-glucosamine(anhydrous)N-Acetylmuramyl-tripeptide + H2O <=> L-alanine-D-glutamate-meso-2,6-diaminoheptanedioate + N-Acetyl-D-glucosamine(anhydrous)N-Acetylmuramic acid in the cytosol. N-Acetyl-D-glucosamine(anhydrous)N-Acetylmuramyl-tripeptide amidase, encoded by WP_002608305.1 or WP_065530911.1 or WP_065530957.1.
- 1,6-anhydrous-N-Acetylmuramyl-tripeptide + H2O <=> 1,6-anhydrous-N-Acetylmuramate + L-alanine-D-glutamate-meso-2,6-diaminoheptanedioate in the cytosol. anhydrous-N-Acetylmuramyl-tripeptide amidase, encoded by WP_002608305.1 or WP_065530911.1 or WP_065530957.1.
- 1,6-anhydrous-N-Acetylmuramyl-tetrapeptide + H2O <=> L-alanine-D-glutamate-meso-2,6-diaminoheptanedioate-D-alanine + 1,6-anhydrous-N-Acetylmuramate in the cytosol. anhydrous-N-Acetylmuramyl-tetrapeptide amidase, encoded by WP_002608305.1 or WP_065530911.1 or WP_065530957.1.
- N-Acetyl-D-glucosamine(anhydrous)N-Acetylmuramyl-tetrapeptide + H2O <=> L-alanine-D-glutamate-meso-2,6-diaminoheptanedioate-D-alanine + N-Acetyl-D-glucosamine(anhydrous)N-Acetylmuramic acid in the cytosol. N-Acetyl-D-glucosamine(anhydrous)N-Acetylmuramyl-tetrapeptide amidase, encoded by WP_002608305.1 or WP_065530911.1 or WP_065530957.1.
- 1,2-Diisohexadecanoyl-sn-glycerol + ATP => ADP + 1,2-diisohexadecanoyl-sn-glycerol 3-phosphate in the cytosol. isohexadecanoyl-Diacylglycerol kinase (EC 2.7.1.107), encoded by WP_038274515.1.
- 1,2-diisohexadecanoyl-sn-glycerol 3-phosphate + CTP => CDP-1,2-diisohexadecanoylglycerol + PPi + H+ in the cytosol. isohexadecanoyl-phosphatidate cytidylyltransferase (EC 2.7.7.41), encoded by WP_002608936.1.
- 2-Acyl-sn-glycero-3-phosphoglycerol tetradec-7-enoyl + H2O => H+ + Glycerophosphoglycerol + tetradecenoate in the cytosol. Lysophospholipase L2 (2-acylglycerophosphoglycerol, n-C14:1) (EC 3.1.1.5), encoded by WP_065531570.1 or WP_065531096.1.
- 1,2-Diacyl-sn-glycerol dioctadecanoyl + ATP => ADP + 1,2-dioctadecanoyl-sn-glycerol 3-phosphate in the cytosol. diacylglycerol kinase (n-C18:0) (EC 2.7.1.107), encoded by WP_038274515.1.
- 1,2-dioctadecanoyl-sn-glycerol 3-phosphate + CTP => CDP-1,2-dioctadecanoylglycerol + PPi + H+ in the cytosol. CDP-diacylglycerol synthetase (n-C18:0) (EC 2.7.7.41), encoded by WP_002608936.1.
- L-Serine + CDP-1,2-dioctadecanoylglycerol => CMP + 2 H+ + phosphatidylserine dioctadecanoyl in the cytosol. Phosphatidylserine syntase (n-C18:0) (EC 2.7.8.8), no gene assigned.
- phosphatidylserine dioctadecanoyl + 2 H+ => CO2 + phosphatidylethanolamine dioctadecanoyl in the cytosol. Phosphatidylserine decarboxylase (n-C18:0) (EC 4.1.1.65), no gene assigned.
- 1-Deoxy-D-xylulose + ATP => ADP + H+ + 1-deoxy-D-xylulose5-phosphate in the cytosol. 1-Deoxy-D-xylulose kinase (EC 2.7.1.-), encoded by WP_065530313.1.
- D-Fructose + ATP => ADP + H+ + D-fructose-6-phosphate in the cytosol. ATP:D-fructose 6-phosphotransferase (EC 2.7.1.1, 2.7.1.4), encoded by WP_065532005.1.
- H2O + Arbutin-6P <=> D-glucose-6-phosphate + Quinol in the cytosol. Arbutin 6-phosphate glucohydrolase (EC 3.2.1.86), encoded by WP_065530739.1 or WP_008817504.1 or WP_065530499.1 or WP_065531033.1 or WP_008818148.1 or WP_008818550.1 or WP_065530128.1 or WP_065530330.1 or WP_009270124.1 or WP_065530245.1 or WP_065532215.1 or WP_065531198.1 or WP_065530501.1 or WP_009270488.1 or WP_065531240.1 or WP_065530207.1 or WP_008816200.1 or WP_065532049.1.
- Octadecenoyl-ACP + H+ + 1-octadec-11-enoyl-sn-glycerol 3-phosphate => ACP + 1,2-dioctadec-11-enoyl-sn-glycerol 3-phosphate in the cytosol. 1-octadec-7-enoyl-sn-glycerol 3-phosphate O-acyltransferase (n-C18:1) (EC 2.3.1.51), encoded by WP_065531909.1.
- 13-methyl-3-hydroxy-tetra-decanoyl-ACP <=> 13-methyl-trans-tetra-dec-2-enoyl-ACP + H2O in the cytosol. 13-methyl-3-hydroxy-tetra-decanoyl-ACP hydro-lyase (EC 4.2.1.0), encoded by WP_009588610.1.
- H2O + Salicin-6P => D-glucose-6-phosphate + Saligenin in the cytosol. 6-phospho-beta-glucosidase, encoded by WP_065530739.1 or WP_008817504.1 or WP_065530499.1 or WP_065531033.1 or WP_008818148.1 or WP_008818550.1 or WP_065530128.1 or WP_065530330.1 or WP_009270124.1 or WP_065530245.1 or WP_065532215.1 or WP_065531198.1 or WP_065530501.1 or WP_009270488.1 or WP_065531240.1 or WP_065530207.1 or WP_008816200.1 or WP_065532049.1.
- 1,2-Diisoheptadecanoyl-sn-glycerol + ATP <=> 1,2-diisoheptadecanoyl-sn-glycerol 3-phosphate + ADP in the cytosol. isoheptadecanoyl-Diacylglycerol kinase (EC 2.7.1.107), encoded by WP_038274515.1.
- CTP + 1,2-diisoheptadecanoyl-sn-glycerol 3-phosphate => PPi + H+ + CDP-1,2-diisoheptadecanoylglycerol in the cytosol. isoheptadecanoyl-phosphatidate cytidylyltransferase (EC 2.7.7.41), encoded by WP_002608936.1.
- R-3-Hydroxyoctadecanoyl-acyl-carrierprotein- <=> trans-octadec-2-enoyl-[acyl-carrier protein] + H2O in the cytosol. 3-hydroxyacyl-[acyl-carrier-protein] dehydratase (n-C18:0) (EC 4.2.1.61), encoded by WP_009588610.1.
- hexadecanoyl-acp + Malonyl-acyl-carrierprotein- => CO2 + ACP + 3-Oxooctodecanoyl-ACP in the cytosol. 3-Oxooctodecanoyl-ACP:malonyl-[acyl-carrier-protein] C-acyltransferase (decarboxylating) (EC 2.3.1.0), encoded by WP_065531910.1.
- 3-Oxooctodecanoyl-ACP + NADPH + H+ <=> 3-Hydroxyoctodecanoyl-ACP + NADP in the cytosol. 3-Hydroxyoctodecanoyl-ACP:NADP+ oxidoreductase (EC 1.1.1.0), encoded by WP_002609696.1.
- 3-Hydroxyoctodecanoyl-ACP <=> trans-Octodec-2-enoyl-ACP + H2O in the cytosol. trans-Octodec-2-enoyl-ACP hydro-lyase (EC 4.2.1.0), encoded by WP_009588610.1.
- Isopentadecanoyllipoteichoic acid (n=24), linked, unsubstituted + 24 UDP-N-acetylglucosamine <=> Isopentadecanoyllipoteichoic acid (n=24), linked, N-acetyl-D-glucosamine + 24 UDP in the cytosol. isopentadecanoyl-lipoteichoic acid synthesis (n=24), linked, N-acetylglucosamine substituted (EC 2.7.8.-), encoded by WP_008816354.1.
- Menaquinone 8 + L-Lactate => Menaquinol 8 + Pyruvate in the cytosol. L-Lactate dehydrogenase (menaquinone) (EC 1.1.2.3), encoded by WP_002609542.1 or WP_002609540.1 or WP_065530861.1.
- 1,2-Dianteisopentadecanoyl-sn-glycerol + ATP <=> ADP + 1,2-dianteisopentadecanoyl-sn-glycerol 3-phosphate in the cytosol. anteisopentadecanoyl-Diacylglycerol kinase (EC 2.7.1.107), encoded by WP_038274515.1.
- 1,2-dianteisopentadecanoyl-sn-glycerol 3-phosphate + CTP => PPi + H+ + CDP-1,2-dianteisopentadecanoylglycerol in the cytosol. anteisopentadecanoyl-phosphatidate cytidylyltransferase (EC 2.7.7.41), encoded by WP_002608936.1.
- 9-methyl-3-hydroxy-decanoyl-ACP <=> 9-methyl-trans-dec-2-enoyl-ACP + H2O in the cytosol. 9-methyl-3-hydroxy-decanoyl-ACP hydro-lyase (EC 4.2.1.0), encoded by WP_009588610.1.
- 2-Acyl-sn-glycero-3-phosphoethanolamine tetradec-7-enoyl + H2O => H+ + Glycerophosphoethanolamine + tetradecenoate in the cytosol. Lysophospholipase L2 (2-acylglycerophosphoethanolamine, n-C14:1) (EC 3.1.1.5), encoded by WP_065531570.1 or WP_065531096.1.
- ATP + DKH => ADP + H+ + DKHP in the cytosol. ATP:5-dehydro-2-deoxy-D-gluconate 6-phosphotransferase, encoded by WP_065530266.1.
- Isopentenyldiphosphate + pendp => PPi + H+ + all-trans-Hexaprenyl diphosphate in the cytosol. PPTT (EC 2.5.1.-, 2.5.1.33), encoded by WP_065531229.1.
- Isopentenyldiphosphate + all-trans-Hexaprenyl diphosphate => all-trans-Heptaprenyl diphosphate + PPi + H+ in the cytosol. trans-hexaprenyltranstransferase (EC 2.5.1.-, 2.5.1.30), encoded by WP_065531229.1.
- Isopentenyldiphosphate + all-trans-Heptaprenyl diphosphate => Farnesylfarnesylgeraniol + PPi + H+ in the cytosol. rxn12008 (EC 2.5.1.-), no gene assigned.
- H2O + H+ + L-2-Lysophosphatidylethanolamine => Glycerophosphoethanolamine + ocdca in the cytosol. Lysophospholipase L1 (2-acylglycerophosphoethanolamine, n-C18:0) (periplasm) (EC 3.1.1.5), encoded by WP_065531570.1 or WP_065531096.1.
- Dihydrolipoamide + NAD <=> Lipoamide + NADH + H+ in the cytosol. Dihydrolipoamide:NAD+ oxidoreductase (EC 1.8.1.4), encoded by WP_083745850.1.
- Isohexadecanoyllipoteichoic acid (n=24), linked, unsubstituted + 24 UDP-N-acetylglucosamine <=> Isohexadecanoyllipoteichoic acid (n=24), linked, N-acetyl-D-glucosamine + 24 UDP in the cytosol. isohexadecanoyl-lipoteichoic acid synthesis (n=24), linked, N-acetylglucosamine substituted (EC 2.7.8.-), encoded by WP_008816354.1.
- 2-tetradec-7-enoyl-sn-glycerol 3-phosphate + H2O => 2 H+ + Glycerol-3-phosphate + tetradecenoate in the cytosol. Lysophospholipase L2 (2-acylglycerophosphotidate, n-C14:1) (EC 3.1.1.5), encoded by WP_065531570.1 or WP_065531096.1.
- three disacharide linked murein units (tetrapeptide crosslinked tetrapeptide (A2pm->D-ala) & tetrapeptide corsslinked tetrapeptide (A2pm->D-ala)) (middle of chain) + H2O <=> three disacharide linked murein units (tetrapeptide crosslinked tetrapeptide (A2pm->D-ala), one uncrosslinked tetrapaptide) (middle of chain) in the cytosol. murein D,D-endopeptidase (murein4px4px4p) (periplasm), encoded by WP_065530651.1 or WP_009270369.1 or WP_008817387.1 or WP_065532370.1 or WP_008819179.1 or WP_008817431.1 or WP_065532144.1 or WP_065530652.1 or WP_065531553.1.
- 1,2-Diacyl-sn-glycerol didodecanoyl + ATP => ADP + 1,2-didodecanoyl-sn-glycerol 3-phosphate in the cytosol. diacylglycerol kinase (n-C12:0) (EC 2.7.1.107), encoded by WP_038274515.1.
- 1,2-didodecanoyl-sn-glycerol 3-phosphate + CTP => CDP-1,2-didodecanoylglycerol + PPi + H+ in the cytosol. CDP-diacylglycerol synthetase (n-C12:0) (EC 2.7.7.41), encoded by WP_002608936.1.
- cellobiose 6-phoshate + H2O => D-Glucose + D-glucose-6-phosphate in the cytosol. 6-phospho-beta-D-glucosyl-(1->4)-D-glucose 6-phosphoglucohydrolase (EC 3.2.1.86), encoded by WP_065530739.1 or WP_008817504.1 or WP_065530499.1 or WP_065531033.1 or WP_008818148.1 or WP_008818550.1 or WP_065530128.1 or WP_065530330.1 or WP_009270124.1 or WP_065530245.1 or WP_065532215.1 or WP_065531198.1 or WP_065530501.1 or WP_009270488.1 or WP_065531240.1 or WP_065530207.1 or WP_008816200.1 or WP_065532049.1.
- ATP + NH3 + Undecaprenyl-diphospho-N-acetylmuramoyl--N-acetylglucosamine-L-ala-D-glu-meso-2-6-diaminopimeloyl-D-ala-D-ala => Undecaprenyl-diphospho-N-acetylmuramoyl-(N-acetylglucosamine)-L-alanyl-D-glutaminyl-meso-2,6-diaminopimeloyl-D-alanyl-D-alanine + ADP + Phosphate + H+ in the cytosol. Undecaprenyl-diphospho-N-acetylmuramoyl-(N-acetylglucosamine)- (EC 6.3.1.2), encoded by WP_065531344.1 or WP_065531253.1.
- N-Acetyl-beta-D-mannosaminyl-1,4-N-acetyl-D- glucosaminyldiphosphoundecaprenol + 45 CDPglycerol <=> 45 CMP + 45 H+ + Prenol-45n teichoic acid in the cytosol. CDP-glycerol:poly(glycerophosphate) glycerophosphotransferase (EC 2.7.8.12), encoded by WP_065532287.1.
- 45 UDP-glucose + Prenol-45n teichoic acid => 45 UDP + Prenol-45n teichoic acid-glucose substituted in the cytosol. Poly(glycerol-phosphate) alpha-glucosyltransferase (EC 2.4.1.52), no gene assigned.
- Phosphate + Maltohexaose <=> Glucose-1-phosphate + Maltopentaose in the cytosol. Maltodextrin phosphorylase (maltohexaose), encoded by WP_065530934.1 or WP_065532281.1.
- Maltopentaose + Phosphate <=> Glucose-1-phosphate + Maltotetraose in the cytosol. Maltodextrin phosphorylase (maltopentaose), encoded by WP_065530934.1 or WP_065532281.1.
- Phosphate + Glycogen <=> Glucose-1-phosphate + glycogen(n-1) in the cytosol. 1,4-alpha-glucan-branching enzyme, encoded by WP_065530934.1 or WP_065532281.1.
- glycogen(n-1) + ADPglucose <=> Glycogen + ADP in the cytosol. glycogen synthase (ADPGlc) (EC 2.4.1.21), encoded by WP_002607250.1.
- (R)-3-hydroxy-cis-myristol-7-eoyl-[acyl-carrier protein] <=> trans-3-cis-7-myristoleoyl-[acyl-carrier protein] + H2O in the cytosol. 3-hydroxyacyl-[acyl-carrier-protein] dehydratase (n-C14:1) (EC 4.2.1.61), encoded by WP_009588610.1.
- Myristoyllipoteichoic acid (n=24), linked, unsubstituted + 24 UDP-N-acetylglucosamine <=> Myristoyllipoteichoic acid (n=24), linked, N-acetyl-D-glucosamine + 24 UDP in the cytosol. myristoyl-lipoteichoic acid synthesis (n=24), linked, N-acetylglucosamine substituted (EC 2.7.8.-), encoded by WP_008816354.1.
- Cystathionine + H2O => NH3 + Pyruvate + Homocysteine in the cytosol. Cystathionine L-homocysteine-lyase (deaminating) (EC 4.4.1.8), encoded by WP_065531761.1.
- H2O + NAD + AIR <=> NADH + 2 Formate + 4 H+ + 4-Amino-5-phosphomethyl-2-methylpyrimidine in the cytosol. 4-amino-2-methyl-5-phosphomethylpyrimidine synthetase, encoded by WP_065532025.1.
- 1,2-Diisotetradecanoyl-sn-glycerol + ATP <=> ADP + 1,2-diisotetradecanoyl-sn-glycerol 3-phosphate in the cytosol. isotetradecanoyl-Diacylglycerol kinase (EC 2.7.1.107), encoded by WP_038274515.1.
- 1,2-diisotetradecanoyl-sn-glycerol 3-phosphate + CTP => CDP-1,2-diisotetradecanoylglycerol + PPi + H+ in the cytosol. isotetradecanoyl-phosphatidate cytidylyltransferase (EC 2.7.7.41), encoded by WP_002608936.1.
- Isotetradecanoyllipoteichoic acid (n=24), linked, unsubstituted + 24 UDP-N-acetylglucosamine <=> Isotetradecanoyllipoteichoic acid (n=24), linked, N-acetyl-D-glucosamine + 24 UDP in the cytosol. isotetradecanoyl-lipoteichoic acid synthesis (n=24), linked, N-acetylglucosamine substituted (EC 2.7.8.-), encoded by WP_008816354.1.
- 1,2-Diacyl-sn-glycerol ditetradecanoyl + ATP => ADP + 1,2-ditetradecanoyl-sn-glycerol 3-phosphate in the cytosol. diacylglycerol kinase (n-C14:0) (EC 2.7.1.107), encoded by WP_038274515.1.
- 2-Oxobutyrate + 2-Hydroxyethyl-ThPP <=> TPP + 2-Aceto-2-hydroxybutanoate in the cytosol. (S)-2-Aceto-2-hydroxybutanoate pyruvate-lyase (carboxylating) (EC 2.2.1.6), encoded by (WP_008819366.1 or WP_002606390.1) and (WP_065530147.1 or WP_002608707.1).
- 1,2-Diacyl-sn-glycerol dihexadec-9-enoyl + ATP => ADP + 1,2-dihexadec-9-enoyl-sn-glycerol 3-phosphate in the cytosol. diacylglycerol kinase (n-C16:1) (EC 2.7.1.107), encoded by WP_038274515.1.
- 1,2-dihexadec-9-enoyl-sn-glycerol 3-phosphate + CTP => CDP-1,2-dihexadec-9-enoylglycerol + PPi + H+ in the cytosol. CDP-diacylglycerol synthetase (n-C16:1) (EC 2.7.7.41), encoded by WP_002608936.1.
- Reduced-Flavoproteins + 2 Cbi(II) + 2 ATP <=> Oxidized-Flavoproteins + 3 H+ + 2 Triphosphate + 2 Adenosyl cobinamide in the cytosol. rxn42230_c0 (EC 2.5.1.17), encoded by WP_065532219.1.
- AMP + Triphosphate <=> ADP + PPi in the cytosol. adenylate kinase (Inorganic triphosphate), encoded by WP_002607436.1.
- 5-Hydroxyisourate + H2O => CO2 + H+ + (R)-Allantoin in the cytosol. rxn04132, no gene assigned.
- H2O + 5-Hydroxyisourate => Allantoin + CO2 + H+ in the cytosol. rxn04133, no gene assigned.
- NH3 + Glyoxalate => Iminoglycine + H2O in the cytosol. RXN-13329, no gene assigned.
- Enterobactin + fe3 => Fe-enterochlin in the extracellular space. enterobactin Fe(III) binding (spontaneous), no gene assigned.
- Succinylbenzoyl-CoA => CoA + 1-4-Dihydroxy-2-naphthoate in the cytosol. O-Succinylbenzoyl-CoA 1,4-dihydroxy-2-naphthoate-lyase (EC 4.1.3.36), no gene assigned.
- 2 S + Dethiobiotin => H+ + BIOT + H2S in the cytosol. biotin synthase, no gene assigned.
- 30 UDP-N-acetyl-D-galactosamine + H2O + 30 UDP-glucose => 30 UDP + 30 H+ + 30 UMP + tcam in the cytosol. TECA4S, no gene assigned.
- ATP + H2CO3 + AIR => ADP + Phosphate + H+ + 5'-Phosphoribosyl-4-carboxy-5-aminoimidazole in the cytosol. NCAIR synthetase and NCAIR mutase, no gene assigned.
- Nitrite + 2 H+ + 3 Ubiquinol-8 => 2 H2O + NH3 + 3 Ubiquinone-8 in the cytosol. nitrite Reductase (Ubiquinole-8, periplasm), no gene assigned.
- UDP-glucose + 1,2-Diacyl-sn-glycerol dioctadecanoyl => Monoglucosyl-1,2 distearoylglycerol + UDP in the cytosol. stearoyl-UDP-glucosyltransferase (monoglucosyl), no gene assigned.
- UDP-glucose + Monoglucosyl-1,2 distearoylglycerol => UDP + Diglucosyl-1,2 distearoylglycerol in the cytosol. stearoyl-UDP-glucosyltransferase (diglucosyl), no gene assigned.
- Diglucosyl-1,2 distearoylglycerol + 24 CDPglycerol => 24 CMP + 24 H+ + Stearoyllipoteichoic acid (n=24), linked, unsubstituted in the cytosol. stearoyl-lipoteichoic acid synthesis (n=24), linked, unsubstituted (EC 2.7.8.12), no gene assigned.
- Stearoyllipoteichoic acid (n=24), linked, unsubstituted + 24 UDP-N-acetylglucosamine <=> Stearoyllipoteichoic acid (n=24), linked, N-acetyl-D-glucosamine + 24 UDP in the cytosol. stearoyl-lipoteichoic acid synthesis (n=24), linked, N-acetylglucosamine substituted (EC 2.7.8.-), encoded by WP_008816354.1.
- 24 UDP-glucose + Stearoyllipoteichoic acid (n=24), linked, unsubstituted => 24 UDP + Stearoyllipoteichoic acid (n=24), linked, glucose substituted in the cytosol. stearoyl-lipoteichoic acid synthesis (n=24), linked, glucose substituted (EC 2.4.1.52), no gene assigned.
- Fumarate + 2-Demethylmenaquinol 8 => Succinate + 2-Demethylmenaquinone 8 in the cytosol. fumarate reductase (EC 1.3.99.1), no gene assigned.
- H2O + Adenosine 3-5-bisphosphate => Phosphate + AMP in the cytosol. Adenosine 3',5'-bisphosphate 3'-phosphohydrolase (EC 3.1.3.7), no gene assigned.
- NADPH + 3 O2 + 2 L-Arginine => 2 H2O + NADP + H+ + 2 Citrulline + 2 NO in the cytosol. L-Arginine,NADPH:oxygen oxidoreductase (nitric-oxide-forming) (EC 1.14.13.39), no gene assigned.
- 2 NO + NADH + 2 O2 => 2 Nitrate + NAD + H+ in the cytosol. nitric oxide, NAD(P)H2:oxygen oxidoreductase (EC 1.14.12.17), no gene assigned.
- Phosphate + Trehalose 6-phosphate => 6-O-phosphonato-alpha-D-glucopyranose + beta-D-Glucose 1-phosphate in the cytosol. trehalose 6-phosphate:phosphate b-D-glucosyltransferase (EC 2.4.1.216), no gene assigned.
- NADP + 6-O-phosphonato-alpha-D-glucopyranose => NADPH + H+ + 6-phospho-D-glucono-1-5-lactone in the cytosol. D-glucose-6-phosphate:NADP+ 1-oxidoreductase (EC 1.1.1.49), no gene assigned.
- H2CO3 + Holo-[carboxylase] + ATP => Carboxybiotin-carboxyl-carrier protein + ADP + Phosphate + H+ in the cytosol. biotin-carboxyl-carrier-protein:carbon-dioxide ligase (ADP-forming) (EC 6.3.4.14), encoded by WP_065531916.1 and WP_065530787.1 and WP_065531915.1.
- Acetyl-CoA + Carboxybiotin-carboxyl-carrier protein => Malonyl-CoA + Holo-[carboxylase] in the cytosol. Acetyl-CoA:carbon-dioxide ligase (ADP-forming) (EC 6.4.1.2), encoded by WP_065531913.1 and WP_065531914.1.